AGORA2 Acinetobacter baumannii AB 1594 8: Others
Organism: Acinetobacter baumannii AB 1594 8
4 reactions and 7 genes.

1. Malonate decarboxylase (MALDC), EC 4.1.1.89
   Malonate + proton → Acetate + Carbon dioxide  (cytosol)
   Genes: B743_RS0114375 and unknown genes and B743_RS0114385 and B743_RS0114395 and B743_RS0114390 and unknown gene

2. NADPH protein-disulfide oxidoreductase (PRODTHLOX)
   Nicotinamide adenine dinucleotide phosphate + Protein dithiol ⇌ proton + Nicotinamide adenine dinucleotide phosphate - reduced + Protein disulfide  (cytosol)
   Genes: B743_RS0106825

3. Tricarballylate oxidase (TCBO)
   Ubiquinone-8 + Tricarballylate → cis-Aconitate + Ubiquinol-8  (cytosol)
   Genes: unknown gene and B743_RS0108755

4. Peptide-methionine thioredoxin-disulfide S-oxidoreductase (TRDOXOX)
   Water + Peptide-L-methionine + Oxidized thioredoxin ⇌ Peptide-L-methionine (R)-S-oxide + Reduced thioredoxin  (cytosol)
   Genes: B743_RS0112605